akk_GCF_026072915.1 (Zhangjyfree/fast-mic-manuscript): THRBIOSYN-GS
Organism: an organism or community that the file does not name
4 reactions and 3 genes.

1. ATP:L-aspartate 4-phosphotransferase (rxn00337_c0), EC 2.7.2.4
   ATP + L-Aspartate <=> ADP + 4-Phospho-L-aspartate  (cytosol)
   Genes: NZ_AP025943_1_2313
   KEGG R00480; MetaNetX MNXR96085

2. L-Aspartate-4-semialdehyde:NADP+ oxidoreductase (phosphorylating) (rxn01643_c0), EC 1.2.1.11
   Phosphate + NADP + L-Aspartate4-semialdehyde <=> H+ + NADPH + 4-Phospho-L-aspartate  (cytosol)
   Genes: NZ_AP025943_1_485
   KEGG R02291; MetaNetX MNXR96039

3. L-Homoserine:NAD+ oxidoreductase (rxn01301_c0), EC 1.1.1.3
   H+ + NADH + L-Aspartate4-semialdehyde => NAD + L-Homoserine  (cytosol)
   Genes: NZ_AP025943_1_2312
   KEGG R01773; MetaNetX MNXR100735

4. L-Homoserine:NADP+ oxidoreductase (rxn01302_c0), EC 1.1.1.3
   H+ + NADPH + L-Aspartate4-semialdehyde => NADP + L-Homoserine  (cytosol)
   Genes: NZ_AP025943_1_2312
   KEGG R01775; MetaNetX MNXR100734